# Cardiolipin Biosynthesis CL(14:0/16:0/16:0/20:4(5Z,8Z,11Z,14Z)) (SMP0082805, PW083823)

Organism: Caenorhabditis elegans
Category: Metabolic

## Summary
Cardiolipin (CL) is an important component of the inner mitochondrial membrane where it constitutes about 20% of the total lipid composition. It is essential for the optimal function of numerous enzymes that are involved in mitochondrial energy metabolism (Wikipedia). Cardiolipin biosynthesis occurs mainly in the mitochondria, but there also exists an alternative synthesis route for CDP-diacylglycerol that takes place in the endoplasmic reticulum. This second route may supplement this pathway. All membrane-localized enzymes are coloured dark green in the image. First, dihydroxyacetone phosphate (or glycerone phosphate) from glycolysis is used by the cytosolic enzyme glycerol-3-phosphate dehydrogenase [NAD(+)] to synthesize sn-glycerol 3-phosphate. Second, the mitochondrial outer membrane enzyme glycerol-3-phosphate acyltransferase esterifies an acyl-group to the sn-1 position of sn-glycerol 3-phosphate to form 1-acyl-sn-glycerol 3-phosphate (lysophosphatidic acid or LPA). Third, the enzyme 1-acyl-sn-glycerol-3-phosphate acyltransferase converts LPA into phosphatidic acid (PA or 1,2-diacyl-sn-glycerol 3-phosphate) by esterifying an acyl-group to the sn-2 position of the glycerol backbone. PA is then transferred to the inner mitochondrial membrane to continue cardiolipin synthesis. Fourth, magnesium-dependent phosphatidate cytidylyltransferase catalyzes the conversion of PA into CDP-diacylglycerol. Fifth, CDP-diacylglycerol--glycerol-3-phosphate 3-phosphatidyltransferase synthesizes phosphatidylglycerophosphate (PGP). Sixth, phosphatidylglycerophosphatase and protein-tyrosine phosphatase dephosphorylates PGP to form phosphatidylglycerol (PG). Last, cardiolipin synthase catalyzes the synthesis of cardiolipin by transferring a phosphatidyl group from a second CDP-diacylglycerol to PG.

## Reactions and transport
1. NADH + Dihydroxyacetone phosphate + Hydrogen Ion => NAD + Glycerol 3-phosphate; catalyst: Glycerol-3-phosphate dehydrogenase [NAD(+)], cytoplasmic (gpdh-2)
2. Tetradecanoyl-CoA + Glycerol 3-phosphate => Coenzyme A + LPA(14:0/0:0); catalyst: Probable glycerol-3-phosphate acyltransferase, mitochondrial (acl-6)
3. Palmityl-CoA + LPA(14:0/0:0) => Coenzyme A + PA(14:0/16:0); catalyst: Putative 1-acyl-sn-glycerol-3-phosphate acyltransferase acl-1 (acl-1)
4. Transport: PA(14:0/16:0) [Mitochondrial Outer Membrane] => PA(14:0/16:0) [Mitochondrial Inner Membrane]
5. Cytidine triphosphate + PA(14:0/16:0) => CDP-DG(14:0/16:0) + Pyrophosphate; catalyst: Phosphatidate cytidylyltransferase (cdgs-1); EC 2.7.7.41
6. CDP-DG(14:0/16:0) + Glycerol 3-phosphate => PGP(14:0/16:0) + Cytidine monophosphate; catalyst: CDP-diacylglycerol--glycerol-3-phosphate 3-phosphatidyltransferase (pgs-1); EC 2.7.8.5
7. PGP(14:0/16:0) + Water => PG(14:0/16:0) + Phosphate; catalyst: Uncharacterized protein (F13D11.3)
8. CDP-DG(16:0/20:4(5Z,8Z,11Z,14Z)) + PG(14:0/16:0) => Cytidine monophosphate + CL(14:0/16:0/16:0/20:4(5Z,8Z,11Z,14Z)); catalyst: Probable cardiolipin synthase (CMP-forming) (crls-1)

## Linked pathways
Glycolysis via Dihydroxyacetone phosphate

## Proteins
Probable glycerol-3-phosphate dehydrogenase 2 (gpdh-2, P34517); Probable cardiolipin synthase (CMP-forming) (crls-1, O01916); Uncharacterized protein (F13D11.3, Q19388); CDP-diacylglycerol--glycerol-3-phosphate 3-phosphatidyltransferase (pgs-1, Q9BL79); Phosphatidate cytidylyltransferase (cdgs-1, P53439); Putative 1-acyl-sn-glycerol-3-phosphate acyltransferase acl-1 (acl-1, Q93841); Probable glycerol-3-phosphate acyltransferase, mitochondrial (acl-6, Q22949)

## Metabolites
CDP-DG(14:0/16:0); CDP-DG(16:0/20:4(5Z,8Z,11Z,14Z)); CL(14:0/16:0/16:0/20:4(5Z,8Z,11Z,14Z)); Coenzyme A; Cytidine monophosphate; Cytidine triphosphate; Dihydroxyacetone phosphate; Glycerol 3-phosphate; Hydrogen Ion; LPA(14:0/0:0); NAD; NADH; PA(14:0/16:0); PG(14:0/16:0); PGP(14:0/16:0); Palmityl-CoA; Phosphate; Pyrophosphate; Tetradecanoyl-CoA; Water

## References
PMID 22409430, PMID 28978773, PMID 26121959